One subsystem of Genome-scale model of Yarrowia lipolytica W29 (yhong075-sketch/iyali26_gem), a genome-scale metabolic model of Yarrowia lipolytica: 40 reactions.

1. ceramide-2' (sphinganine:n-C24:0OH) transport
   ceramide-2'-(C24) [endoplasmic reticulum] ⇌ ceramide-2'-(C24) [Golgi apparatus]

2. ceramide-2' (sphinganine:n-C26:0OH) transport
   ceramide-2'-(C26) [endoplasmic reticulum] ⇌ ceramide-2'-(C26) [Golgi apparatus]

3. ceramide-3 (Phytosphingosine:n-C24:0OH) transport
   ceramide-3-(C24) [endoplasmic reticulum] ⇌ ceramide-3-(C24) [Golgi apparatus]

4. ceramide-3 (Phytosphingosine:n-C26:0OH) transport
   ceramide-3-(C26) [endoplasmic reticulum] ⇌ ceramide-3-(C26) [Golgi apparatus]

5. ceramide transport
   ceramide-1-(C24) [Golgi apparatus] ⇌ ceramide-1-(C24) [endoplasmic reticulum]

6. ceramide transport
   ceramide-2-(C24) [Golgi apparatus] ⇌ ceramide-2-(C24) [endoplasmic reticulum]

7. ceramide transport
   ceramide-4-(C24) [Golgi apparatus] ⇌ ceramide-4-(C24) [endoplasmic reticulum]

8. ceramide transport
   ceramide-1-(C26) [Golgi apparatus] ⇌ ceramide-1-(C26) [endoplasmic reticulum]

9. ceramide transport
   ceramide-2-(C26) [Golgi apparatus] ⇌ ceramide-2-(C26) [endoplasmic reticulum]

10. ceramide transport
   ceramide-4-(C26) [Golgi apparatus] ⇌ ceramide-4-(C26) [endoplasmic reticulum]

11. IPC transport
   inositol-P-ceramide A (C24) [Golgi apparatus] ⇌ inositol-P-ceramide A (C24) [endoplasmic reticulum]

12. IPC transport
   inositol-P-ceramide B (C24) [Golgi apparatus] ⇌ inositol-P-ceramide B (C24) [endoplasmic reticulum]

13. IPC transport
   inositol-P-ceramide B' (C24) [Golgi apparatus] ⇌ inositol-P-ceramide B' (C24) [endoplasmic reticulum]

14. IPC transport
   inositol-P-ceramide C (C24) [Golgi apparatus] ⇌ inositol-P-ceramide C (C24) [endoplasmic reticulum]

15. IPC transport
   inositol-P-ceramide D (C24) [Golgi apparatus] ⇌ inositol-P-ceramide D (C24) [endoplasmic reticulum]

16. IPC transport
   inositol-P-ceramide A (C26) [Golgi apparatus] ⇌ inositol-P-ceramide A (C26) [endoplasmic reticulum]

17. IPC transport
   inositol-P-ceramide B (C26) [Golgi apparatus] ⇌ inositol-P-ceramide B (C26) [endoplasmic reticulum]

18. IPC transport
   inositol-P-ceramide B' (C26) [Golgi apparatus] ⇌ inositol-P-ceramide B' (C26) [endoplasmic reticulum]

19. IPC transport
   inositol-P-ceramide C (C26) [Golgi apparatus] ⇌ inositol-P-ceramide C (C26) [endoplasmic reticulum]

20. IPC transport
   inositol-P-ceramide D (C26) [Golgi apparatus] ⇌ inositol-P-ceramide D (C26) [endoplasmic reticulum]

21. M(IP)2C transport
   inositol phosphomannosylinositol phosphoceramide A (C24) [Golgi apparatus] ⇌ inositol phosphomannosylinositol phosphoceramide A (C24) [endoplasmic reticulum]

22. M(IP)2C transport
   inositol phosphomannosylinositol phosphoceramide B (C24) [Golgi apparatus] ⇌ inositol phosphomannosylinositol phosphoceramide B (C24) [endoplasmic reticulum]

23. M(IP)2C transport
   inositol phosphomannosylinositol phosphoceramide B' (C24) [Golgi apparatus] ⇌ inositol phosphomannosylinositol phosphoceramide B' (C24) [endoplasmic reticulum]

24. M(IP)2C transport
   inositol phosphomannosylinositol phosphoceramide C (C24) [Golgi apparatus] ⇌ inositol phosphomannosylinositol phosphoceramide C (C24) [endoplasmic reticulum]

25. M(IP)2C transport
   inositol phosphomannosylinositol phosphoceramide D (C24) [Golgi apparatus] ⇌ inositol phosphomannosylinositol phosphoceramide D (C24) [endoplasmic reticulum]

26. M(IP)2C transport
   inositol phosphomannosylinositol phosphoceramide A (C26) [Golgi apparatus] ⇌ inositol phosphomannosylinositol phosphoceramide A (C26) [endoplasmic reticulum]

27. M(IP)2C transport
   inositol phosphomannosylinositol phosphoceramide B (C26) [Golgi apparatus] ⇌ inositol phosphomannosylinositol phosphoceramide B (C26) [endoplasmic reticulum]

28. M(IP)2C transport
   inositol phosphomannosylinositol phosphoceramide B' (C26) [Golgi apparatus] ⇌ inositol phosphomannosylinositol phosphoceramide B' (C26) [endoplasmic reticulum]

29. M(IP)2C transport
   inositol phosphomannosylinositol phosphoceramide C (C26) [Golgi apparatus] ⇌ inositol phosphomannosylinositol phosphoceramide C (C26) [endoplasmic reticulum]

30. M(IP)2C transport
   inositol phosphomannosylinositol phosphoceramide D (C26) [Golgi apparatus] ⇌ inositol phosphomannosylinositol phosphoceramide D (C26) [endoplasmic reticulum]

31. MIPC transport
   mannosylinositol phosphorylceramide A (C24) [Golgi apparatus] ⇌ mannosylinositol phosphorylceramide A (C24) [endoplasmic reticulum]

32. MIPC transport
   mannosylinositol phosphorylceramide B (C24) [Golgi apparatus] ⇌ mannosylinositol phosphorylceramide B (C24) [endoplasmic reticulum]

33. MIPC transport
   mannosylinositol phosphorylceramide B' (C24) [Golgi apparatus] ⇌ mannosylinositol phosphorylceramide B' (C24) [endoplasmic reticulum]

34. MIPC transport
   mannosylinositol phosphorylceramide C (C24) [Golgi apparatus] ⇌ mannosylinositol phosphorylceramide C (C24) [endoplasmic reticulum]

35. MIPC transport
   mannosylinositol phosphorylceramide D (C24) [Golgi apparatus] ⇌ mannosylinositol phosphorylceramide D (C24) [endoplasmic reticulum]

36. MIPC transport
   mannosylinositol phosphorylceramide A (C26) [Golgi apparatus] ⇌ mannosylinositol phosphorylceramide A (C26) [endoplasmic reticulum]

37. MIPC transport
   mannosylinositol phosphorylceramide B (C26) [Golgi apparatus] ⇌ mannosylinositol phosphorylceramide B (C26) [endoplasmic reticulum]

38. MIPC transport
   mannosylinositol phosphorylceramide B' (C26) [Golgi apparatus] ⇌ mannosylinositol phosphorylceramide B' (C26) [endoplasmic reticulum]

39. MIPC transport
   mannosylinositol phosphorylceramide C (C26) [Golgi apparatus] ⇌ mannosylinositol phosphorylceramide C (C26) [endoplasmic reticulum]

40. MIPC transport
   mannosylinositol phosphorylceramide D (C26) [Golgi apparatus] ⇌ mannosylinositol phosphorylceramide D (C26) [endoplasmic reticulum]

Subsystem: Transport, ER to Golgi